One subsystem of 2702.338 (emmamglass/bacterialvaginosis_interactions), a genome-scale metabolic model of Gardnerella vaginalis: 18 reactions and 16 genes.
The model file names no subsystems; reactions are grouped by the subsystem or pathway that their identifiers have in BiGG, VMH, KEGG or MetaCyc, so a group may be only a fragment of its pathway.
The model names genes by KEGG entries, such as gva:HMPREF0424_0569. These are probably homologs, not this organism's own genes.

- L-Serine <-> Dehydroalanine + H2O in the cytosol. L-Serine hydro-lyase (deaminating) (EC 4.3.1.17), encoded by gva:HMPREF0424_0569.
- (2R)-3-Sulfolactate + NAD <-> NADH + H+ + 3-Sulfopyruvate in the cytosol. (R)-2-hydroxyacid:NAD+ oxidoreductase (EC 1.1.1.272, 1.1.1.337), encoded by gva:HMPREF0424_0584.
- L-Cysteate + 2-Oxoglutarate <-> 3-Sulfopyruvate + L-Glutamate in the cytosol. L-Cysteate:2-oxoglutarate aminotransferase (EC 2.6.1.1), encoded by gva:HMPREF0424_1220.
- 3-Sulfinoalanine + 2-Oxoglutarate <-> 3-Sulfinopyruvate + L-Glutamate in the cytosol. 3-Sulfino-L-Alanine:2-Oxoglutarate Aminotransferase (EC 2.6.1.1), encoded by gva:HMPREF0424_1220.
- Mercaptopyruvate + L-Glutamate <-> L-Cysteine + 2-Oxoglutarate in the cytosol. CGT (EC 2.6.1.1, 2.6.1.3), encoded by gva:HMPREF0424_1220.
- Acetyl-CoA + L-Serine <-> CoA + O-Acetyl-L-serine in the cytosol. Serine Acetyltransferase (EC 2.3.1.30), encoded by gvh:HMPREF9231_0552 or mpl:Mpal_1220.
- H2S + O-Acetyl-L-serine -> Acetate + L-Cysteine in the cytosol. Cysteine Synthase (EC 2.5.1.47, 2.5.1.65), encoded by pfla:Pflav_073950 or gvg:HMPREF0421_21031.
- 3-Mercaptolactate + NAD <-> NADH + H+ + Mercaptopyruvate in the cytosol. 3-Mercaptolactate:NAD+ oxidoreductase (EC 1.1.1.27), encoded by gva:HMPREF0424_0663.
- 5-Methylthioadenosine + H2O <-> 5-Methylthio-D-ribose + Adenine in the cytosol. 5'-methylthioadenosine nucleosidase (EC 3.2.2.16, 3.2.2.9), encoded by gva:HMPREF0424_0220.
- H2O + S-Adenosyl-homocysteine <-> S-Ribosylhomocysteine + Adenine in the cytosol. S-Adenosyl-L-homocysteine homocysteinylribohydrolase (EC 3.2.2.9), encoded by gva:HMPREF0424_0220.
- S-Ribosylhomocysteine -> N-(3-Oxododecanoyl)homoserine lactone + Homocysteine in the cytosol. S-(5-deoxy-D-ribos-5-yl)-L-homocysteine homocysteine-lyase[(4S)-4,5-dihydroxypentan-2,3-dione-forming] (EC 4.4.1.21), encoded by gva:HMPREF0424_1054.
- Homocysteine + 5-Methyltetrahydropteroyltri-L-glutamate -> L-Methionine + Tetrahydropteroyltri-L-glutamate in the cytosol. 5-Methyltetrahydropteroyltriglutamate---Homocysteine S-Methyltransferase (EC 2.1.1.14), encoded by gva:HMPREF0424_0934.
- 5-Methyltetrahydrofolate + Homocysteine <-> L-Methionine + Tetrahydrofolate in the cytosol. 5-Methyltetrahydrofolate:L-homocysteine S-methyltransferase (EC 2.1.1.13), encoded by daa:AKL17_2636.
- H2O + ATP + L-Methionine -> Phosphate + PPi + S-Adenosyl-L-methionine + H+ in the cytosol. Methionine Adenosyltransferase (EC 2.5.1.6), encoded by gva:HMPREF0424_0913.
- DNA cytosine + S-Adenosyl-L-methionine <-> DNA 5-methylcytosine + S-Adenosyl-homocysteine + H+ in the cytosol. DNA (cytosine-5-)-methyltransferase (EC 2.1.1.37), encoded by ank:AnaeK_3948.
- Succinyl-CoA + L-Homoserine -> O-Succinyl-L-homoserine + CoA in the cytosol. Homoserine O-Succinyltransferase (EC 2.3.1.46), encoded by gva:HMPREF0424_0141.
- Acetyl-CoA + L-Homoserine -> CoA + O-Acetyl-L-homoserine in the cytosol. Acetyl-CoA:L-homoserine O-acetyltransferase (EC 2.3.1.31), encoded by gva:HMPREF0424_0141.
- H2S + O-Acetyl-L-homoserine -> Acetate + Homocysteine in the cytosol. O-Acetyl-L-Homoserine:Hydrogen Sulfide S-(3-Amino-3-Carboxypropyl)Transferase (EC 2.5.1.49, 4.2.99.10), encoded by gva:HMPREF0424_0640.

Genes: gva:HMPREF0424_0934, gva:HMPREF0424_1220, gva:HMPREF0424_0640, pfla:Pflav_073950, gvg:HMPREF0421_21031, daa:AKL17_2636, gva:HMPREF0424_0569, gva:HMPREF0424_0584, gvh:HMPREF9231_0552, mpl:Mpal_1220, gva:HMPREF0424_0913, ank:AnaeK_3948, gva:HMPREF0424_0663, gva:HMPREF0424_1054, gva:HMPREF0424_0220, gva:HMPREF0424_0141

Subsystem: Cysteine and methionine metabolism